Aminobenzoate degradation in Limosilactobacillus antri DSM 16041
Subsystem of 525309.3 (emmamglass/ProbioticsAndWomensHealth), a genome-scale metabolic model of Limosilactobacillus antri DSM 16041. It holds 4 reactions and 7 genes.
The model file names no subsystems; reactions are grouped by the subsystem or pathway that their identifiers have in BiGG, VMH, KEGG or MetaCyc, so a group may be only a fragment of its pathway.
Gene identifiers with a prefix, such as lor:AYI71_16010, appear to be sequence matches in KEGG and can belong to other species.

- 4-Nitrophenyl phosphate + H2O <-> PNP + Phosphate in the cytosol. 4-Nitrophenylphosphatase (EC 3.1.3.1, 3.1.3.2, 3.1.3.41), encoded by lor:AYI71_16010 or brs:S23_45840.
- Benzoyl phosphate + H2O -> Phosphate + H+ + Benzoate in the cytosol. Benzoyl phosphate phosphohydrolase (EC 3.6.1.7), encoded by lru:HMPREF0538_20235.
- Vanillin + H2O + NAD <-> Vanillate + NADH + 2 H+ in the cytosol. vanillin:NAD oxidoreductase (EC 1.2.1.67), encoded by pstg:E8M01_18255.
- Benzamide + H2O -> NH3 + Benzoate in the cytosol. Acylamide aminohydrolase (EC 3.5.1.4), encoded by lagg:B0E33_10030 or vei:Veis_0353 or lrt:LRI_1107.